YL45 (AGStecher/OMM12-Resource): pyruvate fermentation to isobutanol (engineered)
Organism: Turicimonas muris
19 reactions and 5 genes.

reaction | equation | compartment | EC | gene rule | PMID
Glycerol:NAD+ oxidoreductase | NAD + Glycerol <-> H+ + NADH + D-Glyceraldehyde | cytosol | 1.1.1.21, 1.1.1.139 | QQQ97131_1 | -
(R)-2,3-Dihydroxy-3-methylbutanoate:NADP+ oxidoreductase (isomerizing) | NADP + (2R)-2,3-dihydroxy-3-methylbutanoate <-> H+ + NADPH + (2S)-2-hydroxy-2-methyl-3-oxobutanoate | cytosol | 1.1.1.86, 1.1.1.89 | QQQ97120_1 | -
(S)-2-Acetolactate pyruvate-lyase (carboxylating) | TPP + (2S)-2-hydroxy-2-methyl-3-oxobutanoate <-> Pyruvate + 2-Hydroxyethyl-ThPP | cytosol | 2.2.1.6, 4.1.3.18 | QQQ97121_1 and QQQ97122_1 | -
pyruvate:pyruvate acetaldehydetransferase (decarboxylating) | H+ + 2 Pyruvate -> CO2 + ALCTT | cytosol | 2.2.1.6, 4.1.3.18 | QQQ97121_1 and QQQ97122_1 | -
2-Acetolactate pyruvate-lyase (carboxylating) | ALCTT + TPP <-> Pyruvate + 2-Hydroxyethyl-ThPP | cytosol | 2.2.1.6, 4.1.3.18 | QQQ97121_1 and QQQ97122_1 | -
pyruvate:thiamin diphosphate acetaldehydetransferase (decarboxylating) | H+ + Pyruvate + TPP -> CO2 + 2-Hydroxyethyl-ThPP | cytosol | 2.2.1.6, 4.1.3.18 | QQQ97121_1 and QQQ97122_1 | -
(S)-2-Aceto-2-hydroxybutanoate pyruvate-lyase (carboxylating) | 2-Hydroxyethyl-ThPP + 2-Oxobutyrate <-> TPP + 2-Aceto-2-hydroxybutanoate | cytosol | 2.2.1.6, 4.1.3.18 | QQQ97121_1 and QQQ97122_1 | -
(S)-2-Aceto-2-hydroxybutanoate:NADP+ oxidoreductase (isomerizing) | 2-Aceto-2-hydroxybutanoate <-> (R)-3-Hydroxy-3-methyl-2-oxopentanoate | cytosol | 1.1.1.86, 1.1.1.89 | QQQ97120_1 | -
(R)-2,3-Dihydroxy-3-methylpentanoate:NADP+ oxidoreductase (isomerizing) | NADP + 2,3-Dihydroxy-3-methylvalerate <-> H+ + NADPH + (R)-3-Hydroxy-3-methyl-2-oxopentanoate | cytosol | 1.1.1.86, 1.1.1.89 | QQQ97120_1 | -
ketol-acid reductoisomerase (2-Acetolactate) | H+ + NADPH + 2-Aceto-2-hydroxybutanoate <-> NADP + 2,3-Dihydroxy-3-methylvalerate | cytosol | 1.1.1.86, 1.1.1.89 | QQQ97120_1 | -
(R)-2,3-Dihydroxy-3-methylpentanoate hydro-lyase | 2,3-Dihydroxy-3-methylvalerate -> H2O + 3MOP | cytosol | 4.2.1.9 | QQQ96885_1 | -
dihydroxy-acid dehydratase (2,3-dihydroxy-3-methylpentanoate) | 2,3-Dihydroxy-3-methylvalerate -> H2O + (R)-2-Oxo-3-methylpentanoate | cytosol | 4.2.1.9 | QQQ96885_1 | -
pyruvate:2-oxobutanoate acetaldehydetransferase (decarboxylating) | H+ + Pyruvate + 2-Oxobutyrate -> CO2 + 2-Aceto-2-hydroxybutanoate | cytosol | 2.2.1.6, 4.1.3.18 | QQQ97121_1 and QQQ97122_1 | -
pyruvate:pyruvate acetaldehydetransferase (decarboxylating) | H+ + 2 Pyruvate -> CO2 + (2S)-2-hydroxy-2-methyl-3-oxobutanoate | cytosol | 2.2.1.6, 4.1.3.18 | QQQ97121_1 and QQQ97122_1 | -
(S)-2-Acetolactate methylmutase | (2S)-2-hydroxy-2-methyl-3-oxobutanoate <-> 2-Oxo-3-hydroxyisovalerate | cytosol | 1.1.1.86, 1.1.1.89 | QQQ97120_1 | -
(R)-2,3-Dihydroxy-3-methylbutanoate:NADP+ oxidoreductase (isomerizing) | NADP + 2,3-Dihydroxy-isovalerate <-> H+ + NADPH + 2-Oxo-3-hydroxyisovalerate | cytosol | 1.1.1.86, 1.1.1.89 | QQQ97120_1 | -
2,3-Dihydroxy-3-methylbutanoate:NADP+ oxidoreductase (isomerizing) | H+ + ALCTT + NADPH -> NADP + 2,3-Dihydroxy-isovalerate | cytosol | 1.1.1.86, 1.1.1.89 | QQQ97120_1 | -
2,3-Dihydroxy-3-methylbutanoate hydro-lyase | 2,3-Dihydroxy-isovalerate -> H2O + 3-Methyl-2-oxobutanoate | cytosol | 4.2.1.9 | QQQ96885_1 | -
(R)-2,3-Dihydroxy-3-methylbutanoate hydro-lyase | (2R)-2,3-dihydroxy-3-methylbutanoate -> H2O + 3-Methyl-2-oxobutanoate | cytosol | 4.2.1.9 | QQQ96885_1 | -